MetaCyc:sucrose biosynthesis I (from photosynthesis) in an organism or community that the file does not name
Subsystem of Model Exported from COBRA Toolbox (emilpaulitz/PCM), a genome-scale metabolic model of an organism or community that the file does not name. It holds 19 reactions and 9 genes.

reaction | equation | compartment | EC | gene rule | PMID
R00762: D-Fructose-1,6-bisphosphate 1-phosphohydrolase | H2O, water + Fructose 1,6-bisphosphate -> Orthophosphate + 2 H+, proton + D-Fructose 6-phosphate | chloroplast | 3.1.3.11 | ATSus_1_3G49840 | -
R01061_REV_EXP_1: D-glyceraldehyde-3-phosphate:NAD+ oxidoreductase (phosphorylating) (reversible) | NADH + H+, proton + 3-Phospho-D-glyceroyl phosphate -> Orthophosphate + Glyceraldehyde 3-phosphate + NAD+ | chloroplast | 1.2.1.12 | ATSus_1_1G25060 | -
R01061_EXP_1: D-glyceraldehyde-3-phosphate:NAD+ oxidoreductase (phosphorylating) | Orthophosphate + Glyceraldehyde 3-phosphate + NAD+ -> NADH + H+, proton + 3-Phospho-D-glyceroyl phosphate | chloroplast | 1.2.1.12 | ATSus_1_1G25060 | -
R01061_REV_EXP_2: D-glyceraldehyde-3-phosphate:NAD+ oxidoreductase (phosphorylating) (reversible) | NADH + H+, proton + 3-Phospho-D-glyceroyl phosphate -> Orthophosphate + Glyceraldehyde 3-phosphate + NAD+ | chloroplast | 1.2.1.12 | ATSus_1_1G71230 | -
R01061_EXP_2: D-glyceraldehyde-3-phosphate:NAD+ oxidoreductase (phosphorylating) | Orthophosphate + Glyceraldehyde 3-phosphate + NAD+ -> NADH + H+, proton + 3-Phospho-D-glyceroyl phosphate | chloroplast | 1.2.1.12 | ATSus_1_1G71230 | -
R01068_REV_EXP_1: D-fructose-1,6-bisphosphate D-glyceraldehyde-3-phosphate-lyase (glycerone-phosphate-forming) (reversible) | 4 H+, proton + glycerone phosphate + Glyceraldehyde 3-phosphate -> Fructose 1,6-bisphosphate | chloroplast | 4.1.2.13 | ATSus_1_2G10250 | -
R01068_EXP_1: D-fructose-1,6-bisphosphate D-glyceraldehyde-3-phosphate-lyase (glycerone-phosphate-forming) | Fructose 1,6-bisphosphate -> 4 H+, proton + glycerone phosphate + Glyceraldehyde 3-phosphate | chloroplast | 4.1.2.13 | ATSus_1_2G10250 | -
R01068_REV_EXP_2: D-fructose-1,6-bisphosphate D-glyceraldehyde-3-phosphate-lyase (glycerone-phosphate-forming) (reversible) | 4 H+, proton + glycerone phosphate + Glyceraldehyde 3-phosphate -> Fructose 1,6-bisphosphate | chloroplast | 4.1.2.13 | ATSus_1_2G21130 | -
R01068_EXP_2: D-fructose-1,6-bisphosphate D-glyceraldehyde-3-phosphate-lyase (glycerone-phosphate-forming) | Fructose 1,6-bisphosphate -> 4 H+, proton + glycerone phosphate + Glyceraldehyde 3-phosphate | chloroplast | 4.1.2.13 | ATSus_1_2G21130 | -
R01068_REV_EXP_3: D-fructose-1,6-bisphosphate D-glyceraldehyde-3-phosphate-lyase (glycerone-phosphate-forming) (reversible) | 4 H+, proton + glycerone phosphate + Glyceraldehyde 3-phosphate -> Fructose 1,6-bisphosphate | chloroplast | 4.1.2.13 | ATSus_1_4G46180 | -
R01068_EXP_3: D-fructose-1,6-bisphosphate D-glyceraldehyde-3-phosphate-lyase (glycerone-phosphate-forming) | Fructose 1,6-bisphosphate -> 4 H+, proton + glycerone phosphate + Glyceraldehyde 3-phosphate | chloroplast | 4.1.2.13 | ATSus_1_4G46180 | -
R01512_REV_EXP_1: ATP:3-phospho-D-glycerate 1-phosphotransferase (reversible) | Adenosine 5-diphosphate + 3-Phospho-D-glyceroyl phosphate -> Adenosine 5-triphosphate + 3-Phosphoglycerate | chloroplast | 2.7.2.3 | ATSus_1_1G51310 | -
R01512_EXP_1: ATP:3-phospho-D-glycerate 1-phosphotransferase | Adenosine 5-triphosphate + 3-Phosphoglycerate -> Adenosine 5-diphosphate + 3-Phospho-D-glyceroyl phosphate | chloroplast | 2.7.2.3 | ATSus_1_1G51310 | -
R01512_REV_EXP_2: ATP:3-phospho-D-glycerate 1-phosphotransferase (reversible) | Adenosine 5-diphosphate + 3-Phospho-D-glyceroyl phosphate -> Adenosine 5-triphosphate + 3-Phosphoglycerate | chloroplast | 2.7.2.3 | ATSus_1_3G21670 | -
R01512_EXP_2: ATP:3-phospho-D-glycerate 1-phosphotransferase | Adenosine 5-triphosphate + 3-Phosphoglycerate -> Adenosine 5-diphosphate + 3-Phospho-D-glyceroyl phosphate | chloroplast | 2.7.2.3 | ATSus_1_3G21670 | -
R00766: UDP-glucose:D-fructose-6-phosphate 2-alpha-D-glucosyltransferase | UDP-Glucose + D-Fructose 6-phosphate -> Uridine diphosphate + H+, proton + Sucrose 6'-phosphate | chloroplast | - | - | -
R00805: sucrose-6F-phosphate phosphohydrolase | H2O, water + Sucrose 6'-phosphate -> Orthophosphate + 2 H+, proton + Sucrose | chloroplast | - | - | -
R02740_REV: alpha-D-Glucose 6-phosphate ketol-isomerase (reversible) | D-Fructose 6-phosphate -> alpha-D-Glucose 6-phosphate | chloroplast | 5.3.1.9 | ATSus_1_4G31720 | -
R02740: alpha-D-Glucose 6-phosphate ketol-isomerase | alpha-D-Glucose 6-phosphate -> D-Fructose 6-phosphate | chloroplast | 5.3.1.9 | ATSus_1_4G31720 | -